# Nitrogen cycle - Gallibacterium anatis
KEGG pathway gan01310
Organism: Gallibacterium anatis (Prokaryotes > Bacteria > other Gammaproteobacteria > Gallibacterium)
Derived from the reference map by orthology, which does not show that the pathway is active here.
Class: Pathway map

[Denitrification, nitrate => nitrogen (module M00529, partly present)]
Step 1: Nitrate => Nitrite. Nitrite + Acceptor + H2O <=> Nitrate + Reduced acceptor (R00798, EC 1.7.99.-). Catalysed by nitrate reductase (cytochrome): UMN179_01245; nitrate reductase (cytochrome), electron transfer subunit: UMN179_01248.
* Alternative to step 1: Nitrate => Nitrite. 2 Ferrocytochrome + Nitrate <=> 2 Ferricytochrome + Nitrite + H2O (R03071, EC 1.9.6.1). Catalysed by nitrate reductase (cytochrome): UMN179_01245.
Step 2: Nitrite => Nitric oxide. Nitric oxide + H2O + Ferricytochrome c <=> Nitrite + Ferrocytochrome c + H+ (R00783, EC 1.7.2.1). Catalysed by nitrite reductase (NO-forming): UMN179_01765. Alternatively: Nitric oxide + H2O + Oxidized azurin <=> Nitrite + Reduced azurin + H+ (R00785, EC 1.7.2.1). Catalysed by nitrite reductase (NO-forming): UMN179_01765.
Step 3: Nitric oxide => Nitrous oxide. 2 Nitric oxide + 2 Ferrocytochrome c + 2 H+ <=> Nitrous oxide + 2 Ferricytochrome c + H2O (R00294, EC 1.7.2.5). Catalysed by nitric oxide reductase subunit B: UMN179_01663.
Step 4: Nitrous oxide => Nitrogen. Reaction R02804. No gene is listed for this step.

[Further reactions]
* Nitrite => Ammonia. Ammonia + 2 H2O + 6 Ferricytochrome c <=> Nitrite + 6 Ferrocytochrome c + 6 H+ (R05712, EC 1.7.2.2). Catalysed by nitrite reductase (cytochrome c-552): UMN179_01708.
